One subsystem of SRR9220362.asm1 (Gibbons-Lab/2021_microbiome_course_data), a genome-scale metabolic model of an organism or community that the file does not name: 159 reactions and 129 genes.
The model file names no subsystems; reactions are grouped by the subsystem or pathway that their identifiers have in BiGG, VMH, KEGG or MetaCyc, so a group may be only a fragment of its pathway.

1. 2 Phosphoglycolate transport inout via proton symport
   2-Phosphoglycolate [extracellular space] + H+ [extracellular space] <-> 2-Phosphoglycolate [cytosol] + H+ [cytosol]

2. 3 methylbutanoic acid transport H symport
   3 methylbutanoic acid [cytosol] + H+ [cytosol] <-> 3 methylbutanoic acid [extracellular space] + H+ [extracellular space]

3. MNXR68734
   4-Hydroxy-benzyl alcohol [extracellular space] <-> 4-Hydroxy-benzyl alcohol [cytosol]

4. Trans-4-Hydroxy-L-proline transport (transport mechanism unknown - evidence from biolog data)
   Trans 4 Hydroxy L proline [extracellular space] <-> Trans 4 Hydroxy L proline [cytosol]

5. Acetoacetate transport (transport mechanism unknown - evidence from biolog data)
   Acetoacetate [extracellular space] <-> Acetoacetate [cytosol]

6. N-Acetyl-D-glucosamine transport via PEP:Pyr PTS
   N-Acetyl-D-glucosamine [extracellular space] + Phosphoenolpyruvate [cytosol] -> N-Acetyl-D-glucosamine 6-phosphate [cytosol] + Pyruvate [cytosol]
   Genes: k141_16_154 or k141_16_357 or (k141_16_154 and k141_16_357)

7. Galactose transport via PTS
   D-Galactose [extracellular space] + Phosphoenolpyruvate [cytosol] <-> D-Galactose 6-phosphate [cytosol] + Pyruvate [cytosol]
   Genes: k141_16_154

8. L-alanine transport via ABC system
   L-Alanine [extracellular space] + ATP [cytosol] + H2O [cytosol] -> ADP [cytosol] + L-Alanine [cytosol] + H+ [cytosol] + Phosphate [cytosol]
   Genes: k141_5_126 or k141_5_127 or k141_5_349 or k141_7_2 or k141_7_3 or (k141_24_18 and k141_24_19 and k141_24_20 and k141_24_21)

9. Arbutin transport via PEPPyr PTS
   Arbutin [extracellular space] + Phosphoenolpyruvate [cytosol] -> Arbutin 6-phosphate [cytosol] + Pyruvate [cytosol]
   Genes: k141_16_154 or (k141_16_154 and k141_16_357)

10. L-arabinose transport via ABC system, EC 3.6.3.17
   L-Arabinose [extracellular space] + ATP [cytosol] + H2O [cytosol] -> ADP [cytosol] + L-Arabinose [cytosol] + H+ [cytosol] + Phosphate [cytosol]
   Genes: k141_14_72 and k141_4_21 and k141_7_7

11. L-arabinose transport via proton symport
   L-Arabinose [extracellular space] + H+ [extracellular space] -> L-Arabinose [cytosol] + H+ [cytosol]
   Genes: k141_15_16 or k141_7_8

12. L-ascorbate transport via PEP:Pyr PTS
   L-Ascorbate [extracellular space] + Phosphoenolpyruvate [cytosol] -> L-ascorbate-6-phosphate [cytosol] + Pyruvate [cytosol]
   Genes: k141_16_150 and k141_16_154

13. L-aspartate transport via ABC system, EC 3.6.3.21
   L-Aspartate [extracellular space] + ATP [cytosol] + H2O [cytosol] -> ADP [cytosol] + L-Aspartate [cytosol] + H+ [cytosol] + Phosphate [cytosol]
   Genes: k141_5_126 or k141_5_127 or k141_5_349 or k141_7_2 or k141_7_3 or (k141_19_15 and k141_5_128) or (k141_5_126 and k141_5_127)

14. Beta Alanine transport in via proton symport
   Beta-Alanine [extracellular space] + H+ [extracellular space] -> Beta-Alanine [cytosol] + H+ [cytosol]
   Genes: k141_14_58

15. Biotin ABC transporter
   ATP [cytosol] + Biotin [extracellular space] + H2O [cytosol] -> ADP [cytosol] + Biotin [cytosol] + H+ [cytosol] + Phosphate [cytosol]
   Genes: k141_5_157 and k141_5_550

16. Calcium efflux  via ABC system, EC 3.6.3.8
   ATP [cytosol] + Calcium [cytosol] + H2O [cytosol] -> ADP [cytosol] + Calcium [extracellular space] + H+ [cytosol] + Phosphate [cytosol]
   Genes: k141_23_2

17. Cadmium transport out via ABC system, EC 3.6.3.3, 3.6.3.46
   ATP [cytosol] + Cadmium [cytosol] + H2O [cytosol] -> ADP [cytosol] + Cadmium [extracellular space] + H+ [cytosol] + Phosphate [cytosol]
   Genes: k141_16_20 or k141_18_22

18. Cellobiose transport via ATP transporter
   ATP [cytosol] + Cellobiose [extracellular space] + H2O [cytosol] -> ADP [cytosol] + Cellobiose [cytosol] + H+ [cytosol] + Phosphate [cytosol]
   Genes: (k141_16_289 and k141_16_290) or (k141_16_288 and k141_16_289 and k141_16_292)

19. Choline transport via ABC system
   ATP [cytosol] + Choline [extracellular space] + H2O [cytosol] -> ADP [cytosol] + Choline [cytosol] + H+ [cytosol] + Phosphate [cytosol]
   Genes: k141_5_394 or k141_8_74

20. COAt
   CoA [extracellular space] <-> CoA [cytosol]

21. L-cysteine transport via ABC system, EC 3.6.3.21
   ATP [cytosol] + L-Cysteine [extracellular space] + H2O [cytosol] -> ADP [cytosol] + L-Cysteine [cytosol] + H+ [cytosol] + Phosphate [cytosol]
   Genes: k141_5_126 or k141_5_127 or k141_5_349 or k141_7_2 or k141_7_3 or (k141_5_126 and k141_7_3)

22. D-alanine transport via proton symport
   D-Alanine [extracellular space] + H+ [extracellular space] -> D-Alanine [cytosol] + H+ [cytosol]
   Genes: k141_16_49 or k141_16_57

23. Dextrin transport in via proton symport
   Dextrin [extracellular space] + H+ [extracellular space] -> Dextrin [cytosol] + H+ [cytosol]

24. Dipeptide transport via ABC system  ala asp
   Ala L asp L [extracellular space] + ATP [cytosol] + H2O [cytosol] -> ADP [cytosol] + Ala L asp L [cytosol] + H+ [cytosol] + Phosphate [cytosol]
   Genes: k141_16_289 and k141_8_117 and k141_8_91

25. Dipeptide transport via ABC system  gly glu
   ATP [cytosol] + Gly glu L [extracellular space] + H2O [cytosol] -> ADP [cytosol] + Gly glu L [cytosol] + H+ [cytosol] + Phosphate [cytosol]
   Genes: k141_16_289 and k141_8_117 and k141_8_91

26. Dipeptide transport via ABC system  met ala
   ATP [cytosol] + H2O [cytosol] + Met L ala L C8H16N2O3S [extracellular space] -> ADP [cytosol] + H+ [cytosol] + Met L ala L C8H16N2O3S [cytosol] + Phosphate [cytosol]
   Genes: k141_16_289 and k141_8_117 and k141_8_91

27. Dipeptide transport via ABC system  gly asp
   ATP [cytosol] + Gly asp L [extracellular space] + H2O [cytosol] -> ADP [cytosol] + Gly asp L [cytosol] + H+ [cytosol] + Phosphate [cytosol]
   Genes: k141_16_289 and k141_8_117 and k141_8_91

28. Dipeptide transport via ABC system  gly pro L
   ATP [cytosol] + Gly pro L C7H12N2O3 [extracellular space] + H2O [cytosol] -> ADP [cytosol] + Gly pro L C7H12N2O3 [cytosol] + H+ [cytosol] + Phosphate [cytosol]
   Genes: k141_16_289 and k141_8_117 and k141_8_91

29. Dipeptide transport via ABC system  cgly
   ATP [cytosol] + Cys Gly [extracellular space] + H2O [cytosol] -> ADP [cytosol] + Cys Gly [cytosol] + H+ [cytosol] + Phosphate [cytosol]
   Genes: k141_16_289 and k141_8_117 and k141_8_91

30. Dipeptide transport via ABC system  ala glu
   Ala L glu L [extracellular space] + ATP [cytosol] + H2O [cytosol] -> ADP [cytosol] + Ala L glu L [cytosol] + H+ [cytosol] + Phosphate [cytosol]
   Genes: k141_16_289 and k141_8_117 and k141_8_91

31. Dipeptide transport via ABC system  gly asn
   ATP [cytosol] + Gly asn L [extracellular space] + H2O [cytosol] -> ADP [cytosol] + Gly asn L [cytosol] + H+ [cytosol] + Phosphate [cytosol]
   Genes: k141_16_289 and k141_8_117 and k141_8_91

32. 5-Deoxy-D-ribose transport by diffusion
   5'-deoxyribose [cytosol] -> 5'-deoxyribose [extracellular space]

33. D-serine transport via proton symport
   H+ [extracellular space] + D-Serine [extracellular space] -> H+ [cytosol] + D-Serine [cytosol]
   Genes: k141_16_49 or k141_16_57

34. 1-deoxy-d-xyluose transport
   1-deoxy-D-xylulose [extracellular space] <-> 1-deoxy-D-xylulose [periplasm]

35. Iron (II) transport via ABC system
   ATP [cytosol] + Fe2+ [extracellular space] + H2O [cytosol] -> ADP [cytosol] + Fe2+ [cytosol] + H+ [cytosol] + Phosphate [cytosol]
   Genes: k141_5_170 or k141_5_231 or k141_5_496

36. Iron (III) transport via ABC system, EC 3.6.3.30
   ATP [cytosol] + Iron (Fe3+) [extracellular space] + H2O [cytosol] -> ADP [cytosol] + Iron (Fe3+) [cytosol] + H+ [cytosol] + Phosphate [cytosol]
   Genes: k141_12_13 or k141_16_177 or k141_16_202 or k141_5_325 or k141_8_74

37. Ferric iron uptake, plasma membrane
   Iron (Fe3+) [extracellular space] <-> Iron (Fe3+) [cytosol]
   Genes: k141_16_67

38. Iron  III  dicitrate transport via ABC system
   ATP [cytosol] + 2 Citrate [extracellular space] + Iron (Fe3+) [extracellular space] + H2O [cytosol] -> ADP [cytosol] + 2 Citrate [cytosol] + Iron (Fe3+) [cytosol] + H+ [cytosol] + Phosphate [cytosol]
   Genes: k141_5_231

39. D-fructose transport via PEP:Pyr PTS
   D-Fructose [extracellular space] + Phosphoenolpyruvate [cytosol] -> D-Fructose 1-phosphate [cytosol] + Pyruvate [cytosol]
   Genes: k141_16_150 or k141_16_154 or (k141_16_148 and k141_16_154)

40. Galactitol transport via PEP:Pyr PTS
   Galactitol [extracellular space] + Phosphoenolpyruvate [cytosol] -> Galactitol 1-phosphate [cytosol] + Pyruvate [cytosol]
   Genes: k141_16_154

41. D-galactose transport via ABC system, EC 3.6.3.17
   ATP [cytosol] + D-Galactose [extracellular space] + H2O [cytosol] -> ADP [cytosol] + D-Galactose [cytosol] + H+ [cytosol] + Phosphate [cytosol]
   Genes: k141_5_138 or (k141_22_27 and k141_22_28)

42. D galactose transport in via proton symport
   D-Galactose [extracellular space] + H+ [extracellular space] -> D-Galactose [cytosol] + H+ [cytosol]
   Genes: k141_9_35

43. D-glucosamine transport via PEP:Pyr PTS
   D-Glucosamine [extracellular space] + Phosphoenolpyruvate [cytosol] -> D-Glucosamine 6-phosphate [cytosol] + Pyruvate [cytosol]
   Genes: k141_16_154 or k141_16_357

44. D gluconate transport via proton symport
   D Gluconate [extracellular space] + H+ [extracellular space] -> D Gluconate [cytosol] + H+ [cytosol]
   Genes: k141_16_186

45. D-gluconate transport via proton symport, reversible
   D-Gluconate [extracellular space] + H+ [extracellular space] -> D-Gluconate [cytosol] + H+ [cytosol]
   Genes: k141_16_186

46. D-glucose transport via ABC system, EC 3.6.3.17
   ATP [cytosol] + D-Glucose [extracellular space] + H2O [cytosol] -> ADP [cytosol] + D-Glucose [cytosol] + H+ [cytosol] + Phosphate [cytosol]
   Genes: (k141_22_27 and k141_22_28) or (k141_4_21 and k141_7_7) or (k141_16_97 and k141_17_35 and k141_19_23) or (k141_19_23 and k141_5_4 and k141_7_7 and k141_9_20)

47. D-glucose transport via PEP:Pyr PTS
   D-Glucose [extracellular space] + Phosphoenolpyruvate [cytosol] -> D-Glucose 6-phosphate [cytosol] + Pyruvate [cytosol]
   Genes: k141_16_154 or k141_16_357 or (k141_16_154 and k141_16_357)

48. L-glutamine transport via ABC system, EC 3.6.3.21
   ATP [cytosol] + L-Glutamine [extracellular space] + H2O [cytosol] -> ADP [cytosol] + L-Glutamine [cytosol] + H+ [cytosol] + Phosphate [cytosol]
   Genes: k141_5_126 or k141_5_127 or k141_5_349 or k141_5_46 or k141_7_2 or k141_7_3 or (k141_5_126 and k141_5_127) or (k141_5_129 and k141_5_46) or (k141_24_43 and k141_5_32 and k141_7_5) or (k141_19_15 and k141_5_128 and k141_5_129 and k141_5_32) or (k141_5_127 and k141_5_31 and k141_5_32 and k141_5_34)

49. Glucan transport via ATP transporter
   ATP [cytosol] + Beta-1,3/1,4-glucan (Barley, n=6, Glc beta1->3,4 Glc) [extracellular space] + H2O [cytosol] -> ADP [cytosol] + Beta-1,3/1,4-glucan (Barley, n=6, Glc beta1->3,4 Glc) [cytosol] + H+ [cytosol] + Phosphate [cytosol]
   Genes: k141_16_288 and k141_16_289 and k141_5_260

50. Glucan transport via ATP transporter
   ATP [cytosol] + Beta-1,3/1,4-glucan (Barley, n=4, Glc beta1->3,4 Glc) [extracellular space] + H2O [cytosol] -> ADP [cytosol] + Beta-1,3/1,4-glucan (Barley, n=4, Glc beta1->3,4 Glc) [cytosol] + H+ [cytosol] + Phosphate [cytosol]
   Genes: k141_16_288 and k141_16_289 and k141_5_260

51. L-glutamate transport via ABC system, EC 3.6.3.21
   ATP [cytosol] + L-Glutamate [extracellular space] + H2O [cytosol] -> ADP [cytosol] + L-Glutamate [cytosol] + H+ [cytosol] + Phosphate [cytosol]
   Genes: k141_5_126 or k141_5_127 or k141_5_349 or k141_7_2 or k141_7_3 or (k141_19_15 and k141_5_128) or (k141_5_126 and k141_5_127)

52. Glycine betaine transport via ABC system
   ATP [cytosol] + Glycine betaine [extracellular space] + H2O [cytosol] -> ADP [cytosol] + Glycine betaine [cytosol] + H+ [cytosol] + Phosphate [cytosol]
   Genes: k141_5_394 or k141_5_544 or k141_8_74 or (k141_5_544 and k141_8_24) or (k141_8_23 and k141_8_24)

53. Sn-Glycerol 3-phosphate transport via ABC system, EC 3.6.3.20
   ATP [cytosol] + Glycerol 3-phosphate [extracellular space] + H2O [cytosol] -> ADP [cytosol] + Glycerol 3-phosphate [cytosol] + H+ [cytosol] + Phosphate [cytosol]
   Genes: (k141_16_95 and k141_16_98 and k141_22_35) or (k141_16_98 and k141_19_23 and k141_24_6)

54. Glycine transport via ABC system
   ATP [cytosol] + Glycine [periplasm] + H2O [cytosol] -> ADP [cytosol] + Glycine [cytosol] + H+ [cytosol] + Phosphate [cytosol]
   Genes: (k141_24_42 and k141_5_128 and k141_5_32) or (k141_24_18 and k141_24_19 and k141_24_20 and k141_24_21)

55. Glutathione transport
   ATP [cytosol] + Reduced glutathione [extracellular space] + H2O [cytosol] -> ADP [cytosol] + Reduced glutathione [cytosol] + H+ [cytosol] + Phosphate [cytosol]
   Genes: k141_8_117 or (k141_5_126 and k141_5_127) or (k141_5_126 and k141_7_3) or (k141_8_117 and k141_8_89) or (k141_8_117 and k141_8_88 and k141_8_89)

56. H2s transport (diffusion)
   Hydrogen sulfide [cytosol] <-> Hydrogen sulfide [extracellular space]
   Genes: none (spontaneous)

57. L-histidine transport via ABC system, EC 3.6.3.21
   ATP [cytosol] + H2O [cytosol] + L-Histidine [extracellular space] -> ADP [cytosol] + H+ [cytosol] + L-Histidine [cytosol] + Phosphate [cytosol]
   Genes: k141_24_43 or k141_5_126 or k141_5_127 or k141_5_131 or k141_5_349 or k141_7_2 or k141_7_3

58. L histidine reversible transport via proton symport
   H+ [extracellular space] + L-Histidine [extracellular space] -> H+ [cytosol] + L-Histidine [cytosol]
   Genes: k141_14_58

59. Hydroxymethl pyrimidine phosphate ABC transport
   4-Amino-5-hydroxymethyl-2-methylpyrimidine [extracellular space] + ATP [cytosol] + H2O [cytosol] -> 4-Amino-5-hydroxymethyl-2-methylpyrimidine [cytosol] + ADP [cytosol] + H+ [cytosol] + Phosphate [cytosol]
   Genes: k141_5_537 and k141_5_538

60. Hydroquinone transport inout via proton symport
   H+ [extracellular space] + Hydroquinone [extracellular space] <-> H+ [cytosol] + Hydroquinone [cytosol]

61. L-isoleucine transport via ABC system
   ATP [cytosol] + H2O [cytosol] + L-Isoleucine [extracellular space] -> ADP [cytosol] + H+ [cytosol] + L-Isoleucine [cytosol] + Phosphate [cytosol]
   Genes: k141_5_126 or k141_5_127 or k141_5_349 or k141_7_2 or k141_7_3 or (k141_24_18 and k141_24_19 and k141_24_20 and k141_24_21)

62. L isoleucine reversible transport via proton symport
   H+ [extracellular space] + L-Isoleucine [extracellular space] -> H+ [cytosol] + L-Isoleucine [cytosol]
   Genes: k141_5_195 or (k141_5_195 and k141_5_196)

63. Myo-Inositol transport (transport mechanism unknown - evidence from biolog data)
   Myo-Inositol [extracellular space] <-> Myo-Inositol [cytosol]

64. Inositol transport in via ABC transport
   ATP [cytosol] + H2O [cytosol] + Myo-Inositol [extracellular space] -> ADP [cytosol] + H+ [cytosol] + Myo-Inositol [cytosol] + Phosphate [cytosol]
   Genes: k141_19_23 and k141_22_28 and k141_9_19

65. Inositol transport in via proton symport
   H+ [extracellular space] + Myo-Inositol [extracellular space] -> H+ [cytosol] + Myo-Inositol [cytosol]
   Genes: k141_8_98

66. Lactose transport via ABC system (import)
   ATP [cytosol] + H2O [cytosol] + Lactose [extracellular space] -> ADP [cytosol] + H+ [cytosol] + Lactose [cytosol] + Phosphate [cytosol]
   Genes: (k141_16_288 and k141_16_292) or (k141_4_21 and k141_4_22) or (k141_4_21 and k141_7_7)

67. Cysteate transport via ABC system
   L-Cysteate [extracellular space] + ATP [cytosol] + H2O [cytosol] -> L-Cysteate [cytosol] + ADP [cytosol] + H+ [cytosol] + Phosphate [cytosol]
   Genes: k141_16_412

68. L-leucine transport via ABC system
   ATP [cytosol] + H2O [cytosol] + L-Leucine [extracellular space] -> ADP [cytosol] + H+ [cytosol] + L-Leucine [cytosol] + Phosphate [cytosol]
   Genes: k141_5_126 or k141_5_127 or k141_5_349 or k141_7_2 or k141_7_3 or (k141_24_18 and k141_24_19 and k141_24_20 and k141_24_21)

69. L leucine reversible transport via proton symport
   H+ [extracellular space] + L-Leucine [extracellular space] -> H+ [cytosol] + L-Leucine [cytosol]
   Genes: k141_5_195 or k141_5_22 or (k141_5_195 and k141_5_196)

70. Lipoate transport via proton symport
   H+ [extracellular space] + Lipoate [extracellular space] -> H+ [cytosol] + Lipoate [cytosol]
   Genes: k141_18_51

71. Laminoribiose transport via ABC-transporter
   ATP [cytosol] + H2O [cytosol] + Laminaribiose [extracellular space] -> ADP [cytosol] + H+ [cytosol] + Laminaribiose [cytosol] + Phosphate [cytosol]
   Genes: (k141_22_27 and k141_22_28) or (k141_16_288 and k141_16_289 and k141_16_292)

72. MALTHPabc
   ATP [cytosol] + H2O [cytosol] + Maltoheptaose [extracellular space] -> ADP [cytosol] + H+ [cytosol] + Maltoheptaose [cytosol] + Phosphate [cytosol]
   Genes: k141_16_97 and k141_17_35 and k141_19_23

73. Maltohexaose transport via ABC system
   ATP [cytosol] + H2O [cytosol] + Maltohexaose [extracellular space] -> ADP [cytosol] + H+ [cytosol] + Maltohexaose [cytosol] + Phosphate [cytosol]
   Genes: k141_19_23 and k141_22_27 and k141_22_28

74. Maltotriose transport via ABC system, EC 3.6.3
   ATP [cytosol] + H2O [cytosol] + Maltotriose [extracellular space] -> ADP [cytosol] + H+ [cytosol] + Maltotriose [cytosol] + Phosphate [cytosol]
   Genes: k141_22_27 or (k141_22_27 and k141_22_28) or (k141_19_23 and k141_22_27 and k141_22_28)

75. Maltose transport via ABC system, EC 3.6.3.19
   ATP [cytosol] + H2O [cytosol] + Maltose [extracellular space] -> ADP [cytosol] + H+ [cytosol] + Maltose [cytosol] + Phosphate [cytosol]
   Genes: k141_19_23 or k141_22_27 or (k141_11_7 and k141_16_40) or (k141_22_27 and k141_22_28) or (k141_4_21 and k141_7_7) or (k141_16_97 and k141_17_35 and k141_19_23) or (k141_19_23 and k141_5_4 and k141_7_7 and k141_9_20)

76. Maltose transport via PEP:Pyr PTS
   Maltose [extracellular space] + Phosphoenolpyruvate [cytosol] -> Maltose 6'-phosphate [cytosol] + Pyruvate [cytosol]
   Genes: k141_16_154 or k141_16_357 or (k141_16_154 and k141_16_357)

77. D-Malate transport (transport mechanism unknown - evidence from biolog data)
   D-Malate [extracellular space] <-> D-Malate [cytosol]

78. Mannobiose transport via ABC transporter
   ATP [cytosol] + H2O [cytosol] + Mannobiose (beta-1,4) [extracellular space] -> ADP [cytosol] + H+ [cytosol] + Mannobiose (beta-1,4) [cytosol] + Phosphate [cytosol]
   Genes: (k141_16_289 and k141_16_290) or (k141_16_289 and k141_16_290 and k141_8_91)

79. Mannotriose transport via ABC transporter
   ATP [cytosol] + H2O [cytosol] + Mannotriose (beta-1,4) [extracellular space] -> ADP [cytosol] + H+ [cytosol] + Mannotriose (beta-1,4) [cytosol] + Phosphate [cytosol]
   Genes: k141_16_289 and k141_16_290

80. D-mannose transport via PEP:Pyr PTS
   D-Mannose [extracellular space] + Phosphoenolpyruvate [cytosol] -> D-Mannose 6-phosphate [cytosol] + Pyruvate [cytosol]
   Genes: k141_16_154 or (k141_16_154 and k141_16_357)

81. Melibiose transport via ABC system (import)
   ATP [cytosol] + H2O [cytosol] + Melibiose [extracellular space] -> ADP [cytosol] + H+ [cytosol] + Melibiose [cytosol] + Phosphate [cytosol]
   Genes: k141_22_27 and k141_22_28

82. D-methionine transport via ABC system
   ATP [cytosol] + H2O [cytosol] + D-Methionine [extracellular space] -> ADP [cytosol] + H+ [cytosol] + D-Methionine [cytosol] + Phosphate [cytosol]
   Genes: (k141_5_36 and k141_5_37 and k141_8_24) or (k141_5_37 and k141_5_38 and k141_8_22) or (k141_5_37 and k141_8_22 and k141_8_24) or (k141_24_42 and k141_7_2 and k141_7_3 and k141_7_5)

83. L-Methionine S-oxide transport via ABC system
   ATP [cytosol] + H2O [cytosol] + L-Methionine Sulfoxide [extracellular space] -> ADP [cytosol] + H+ [cytosol] + L-Methionine Sulfoxide [cytosol] + Phosphate [cytosol]
   Genes: k141_5_38 and k141_8_22

84. L-Methionine R-oxide transport via ABC system
   ATP [cytosol] + H2O [cytosol] + L-methionine-R-sulfoxide [extracellular space] -> ADP [cytosol] + H+ [cytosol] + L-methionine-R-sulfoxide [cytosol] + Phosphate [cytosol]
   Genes: k141_5_38 and k141_8_22

85. L methionine R oxide transport via ABC system
   ATP [cytosol] + H2O [cytosol] + L methionine R oxide [extracellular space] -> ADP [cytosol] + H+ [cytosol] + L methionine R oxide [cytosol] + Phosphate [cytosol]
   Genes: (k141_5_37 and k141_8_22 and k141_8_24) or (k141_24_42 and k141_7_2 and k141_7_3 and k141_7_5)

86. L methionine S oxide transport via ABC system
   ATP [cytosol] + H2O [cytosol] + L Methionine S oxide [extracellular space] -> ADP [cytosol] + H+ [cytosol] + L Methionine S oxide [cytosol] + Phosphate [cytosol]
   Genes: (k141_5_37 and k141_8_22 and k141_8_24) or (k141_24_42 and k141_7_2 and k141_7_3 and k141_7_5)

87. L-methionine transport via ABC system
   ATP [cytosol] + H2O [cytosol] + L-Methionine [extracellular space] -> ADP [cytosol] + H+ [cytosol] + L-Methionine [cytosol] + Phosphate [cytosol]
   Genes: k141_5_126 or k141_5_127 or k141_5_349 or k141_7_2 or k141_7_3 or (k141_5_36 and k141_8_24) or (k141_8_22 and k141_8_24) or (k141_5_36 and k141_5_37 and k141_8_24) or (k141_5_37 and k141_5_38 and k141_8_22) or (k141_5_37 and k141_8_22 and k141_8_24) or (k141_24_42 and k141_7_2 and k141_7_3 and k141_7_5)

88. D-Mannitol 1-phosphate transport (transport mechanism unknown - evidence from biolog data)
   D-Mannitol 1-phosphate [extracellular space] <-> D-Mannitol 1-phosphate [cytosol]

89. Mannitol transport via PEP:Pyr PTS
   D-Mannitol [extracellular space] + Phosphoenolpyruvate [cytosol] -> D-Mannitol 1-phosphate [cytosol] + Pyruvate [cytosol]
   Genes: k141_16_154

90. Methanesulfonate transport via ABC system
   ATP [cytosol] + H2O [cytosol] + Methanesulfonate [extracellular space] -> ADP [cytosol] + H+ [cytosol] + Methanesulfonate [cytosol] + Phosphate [cytosol]
   Genes: k141_16_412

91. Sodium proton antiporter (H:NA is 2)
   2 H+ [extracellular space] + Sodium [cytosol] -> 2 H+ [cytosol] + Sodium [extracellular space]
   Genes: k141_16_51 or (k141_16_51 and k141_5_173)

92. L phenylalanine reversible transport via proton symport
   H+ [extracellular space] + L-Phenylalanine [extracellular space] -> H+ [cytosol] + L-Phenylalanine [cytosol]
   Genes: k141_16_57 or (k141_16_284 and k141_16_49)

93. Phosphate transport via ABC system, EC 3.6.3.27
   ATP [cytosol] + H2O [cytosol] + Phosphate [extracellular space] -> ADP [cytosol] + H+ [cytosol] + 2 Phosphate [cytosol]
   Genes: k141_16_266 or k141_16_267 or k141_16_268 or (k141_16_266 and k141_16_268) or (k141_16_267 and k141_16_268) or (k141_16_265 and k141_16_267 and k141_16_268) or (k141_16_266 and k141_16_267 and k141_16_268) or (k141_16_265 and k141_16_266 and k141_16_267 and k141_16_268)

94. Propanoyl phosphate transport (transport mechanism unknown - evidence from biolog data)
   Propanoyl phosphate [extracellular space] <-> Propanoyl phosphate [cytosol]

95. Diphosphate transport in via ABC system
   ATP [cytosol] + H2O [cytosol] + Diphosphate [extracellular space] -> ADP [cytosol] + H+ [cytosol] + Phosphate [cytosol] + Diphosphate [cytosol]
   Genes: k141_16_268

96. Tripeptide Opp3 transport
   ATP [cytosol] + H2O [cytosol] + Proline-histidine-glutamine tripeptide [extracellular space] -> ADP [cytosol] + H+ [cytosol] + Phosphate [cytosol] + Proline-histidine-glutamine tripeptide [cytosol]
   Genes: k141_16_289 and k141_5_15 and k141_8_87 and k141_8_88

97. L-proline transport via ABC system
   ATP [cytosol] + H2O [cytosol] + L-Proline [extracellular space] -> ADP [cytosol] + H+ [cytosol] + Phosphate [cytosol] + L-Proline [cytosol]
   Genes: k141_5_126 or k141_5_127 or k141_5_349 or k141_7_2 or k141_7_3 or k141_8_189 or (k141_5_544 and k141_8_24) or (k141_8_23 and k141_8_24)

98. Putrescine transport via ABC system, EC 3.6.3.31
   ATP [cytosol] + H2O [cytosol] + Putrescine [extracellular space] -> ADP [cytosol] + H+ [cytosol] + Phosphate [cytosol] + Putrescine [cytosol]
   Genes: k141_16_177 or k141_24_36 or (k141_12_13 and k141_7_8) or (k141_16_98 and k141_24_36) or (k141_19_8 and k141_24_7)

99. Agmatine/putrescine antiporter (periplasm)
   Agmatine [periplasm] + Putrescine [cytosol] <-> Agmatine [cytosol] + Putrescine [periplasm]
   Genes: k141_16_49

100. Riboflavin transport in via proton symport
   H+ [extracellular space] + Riboflavin C17H20N4O6 [extracellular space] -> H+ [cytosol] + Riboflavin C17H20N4O6 [cytosol]
   Genes: k141_5_157 and k141_5_550

101. L-Rhamnose transport (transport mechanism unknown - evidence from biolog data)
   L-Rhamnose [extracellular space] <-> L-Rhamnose [cytosol]

102. L-rhamnose transport (ATP-dependent)
   ATP [cytosol] + H2O [cytosol] + L-Rhamnose [extracellular space] -> ADP [cytosol] + H+ [cytosol] + Phosphate [cytosol] + L-Rhamnose [cytosol]
   Genes: k141_8_117 and k141_8_209 and k141_8_87 and k141_8_88

103. Tripeptide transport
   ATP [cytosol] + H2O [cytosol] + Serine-glutamine-glycine tripeptide [extracellular space] -> ADP [cytosol] + H+ [cytosol] + Phosphate [cytosol] + Serine-glutamine-glycine tripeptide [cytosol]
   Genes: k141_16_289 and k141_5_15 and k141_8_87 and k141_8_88

104. L-serine transport via ABC system (periplasm)
   ATP [cytosol] + H2O [cytosol] + L-Serine [periplasm] -> ADP [cytosol] + H+ [cytosol] + Phosphate [cytosol] + L-Serine [cytosol]
   Genes: k141_24_18 and k141_24_19 and k141_24_20 and k141_24_21

105. L serine reversible transport via proton symport
   H+ [extracellular space] + L-Serine [extracellular space] -> H+ [cytosol] + L-Serine [cytosol]
   Genes: k141_16_49 or k141_16_57

106. SKMt2
   H+ [extracellular space] + Shikimate [extracellular space] -> H+ [cytosol] + Shikimate [cytosol]
   Genes: k141_16_42

107. Siderophore Mediated Iron Acquisition: Staphyloferrin A transport via ABC
   ATP [cytosol] + H2O [cytosol] + Iron bound extracellular staphyloferrin B [extracellular space] -> ADP [cytosol] + Fe2+ [cytosol] + H+ [cytosol] + Phosphate [cytosol] + Staphyloferrin B [cytosol]
   Genes: k141_5_231

108. STFRNBt
   Staphyloferrin B [cytosol] -> Staphyloferrin B [extracellular space]

109. Siderophore Mediated Iron Acquisition: Staphyloferrin B transport via ABC
   ATP [cytosol] + H2O [cytosol] + Iron bound extracellular staphyloferrin A [extracellular space] -> ADP [cytosol] + Fe2+ [cytosol] + H+ [cytosol] + Phosphate [cytosol] + Staphyloferrin A [cytosol]
   Genes: k141_5_231

110. Siderophore Mediated Iron Acquisition: Staphyloferrin A export
   ATP [cytosol] + H2O [cytosol] + Staphyloferrin A [cytosol] -> ADP [cytosol] + H+ [cytosol] + Phosphate [cytosol] + Staphyloferrin A [extracellular space]
   Genes: k141_5_231

111. Spermidine transport via ABC system, EC 3.6.3.31
   ATP [cytosol] + H2O [cytosol] + Spermidine [extracellular space] -> ADP [cytosol] + H+ [cytosol] + Phosphate [cytosol] + Spermidine [cytosol]
   Genes: k141_16_177 or k141_16_98 or k141_24_36 or (k141_12_13 and k141_7_8) or (k141_19_8 and k141_24_7)

112. Sucrose ABC transporter (periplasm)
   ATP [cytosol] + H2O [cytosol] + Sucrose [periplasm] -> ADP [cytosol] + H+ [cytosol] + Phosphate [cytosol] + Sucrose [cytosol]
   Genes: k141_16_98 and k141_19_23 and k141_4_21

113. Sucrose transport via PEP:Pyr PTS
   Phosphoenolpyruvate [cytosol] + Sucrose [extracellular space] -> Pyruvate [cytosol] + Sucrose 6-phosphate [cytosol]
   Genes: k141_16_154 or k141_16_357 or (k141_16_154 and k141_16_357)

114. Sulfate transport via ABC system, EC 3.6.3.25
   ATP [cytosol] + H2O [cytosol] + Sulfate [extracellular space] -> ADP [cytosol] + H+ [cytosol] + Phosphate [cytosol] + Sulfate [cytosol]
   Genes: k141_15_46 or k141_16_177

115. Sulfur diffusion
   Sulfur [extracellular space] <-> Sulfur [cytosol]
   Genes: none (spontaneous)

116. Tartrate/succinate antiporter
   Succinate [cytosol] + L-tartrate [extracellular space] <-> Succinate [extracellular space] + L-tartrate [cytosol]

117. Taurine transport via ABC system, EC 3.6.3.36
   ATP [cytosol] + H2O [cytosol] + Taurine [extracellular space] -> ADP [cytosol] + H+ [cytosol] + Phosphate [cytosol] + Taurine [cytosol]
   Genes: k141_16_412 or k141_5_394 or k141_5_537

118. Thiamine transport via ABC system
   ATP [cytosol] + H2O [cytosol] + Thiamin [extracellular space] -> ADP [cytosol] + H+ [cytosol] + Phosphate [cytosol] + Thiamin [cytosol]
   Genes: k141_5_537 and k141_5_538

119. L threonine reversible transport via proton symport
   H+ [extracellular space] + L-Threonine [extracellular space] -> H+ [cytosol] + L-Threonine [cytosol]
   Genes: k141_16_57

120. Trehalose  transport via ABC system
   ATP [cytosol] + H2O [cytosol] + Trehalose [extracellular space] -> ADP [cytosol] + H+ [cytosol] + Phosphate [cytosol] + Trehalose [cytosol]
   Genes: k141_22_27 or (k141_16_97 and k141_17_35 and k141_19_23)

121. Trehalose transport via PEP:Pyr PTS, EC 2.7.1.69
   Phosphoenolpyruvate [cytosol] + Trehalose [extracellular space] -> Pyruvate [cytosol] + Alpha,alpha'-Trehalose 6-phosphate [cytosol]
   Genes: k141_16_154 or (k141_16_154 and k141_16_357)

122. L tryptophan reversible transport via proton symport
   H+ [extracellular space] + L-Tryptophan [extracellular space] -> H+ [cytosol] + L-Tryptophan [cytosol]
   Genes: k141_16_49 or k141_16_57

123. Thiosulfate transport via ABC system, EC 3.6.3.25
   ATP [cytosol] + H2O [cytosol] + Thiosulfate [extracellular space] -> ADP [cytosol] + H+ [cytosol] + Phosphate [cytosol] + Thiosulfate [cytosol]
   Genes: k141_15_46

124. Trithionate transport
   Trithionate [extracellular space] -> Trithionate [periplasm]

125. L tyrosine reversible transport via proton symport
   H+ [extracellular space] + L-Tyrosine [extracellular space] -> H+ [cytosol] + L-Tyrosine [cytosol]
   Genes: k141_16_49 or k141_16_57

126. Urate permease
   H+ [extracellular space] + Urate [extracellular space] -> H+ [cytosol] + Urate [cytosol]
   Genes: k141_5_255 or k141_5_320

127. Uracil transport in via proton symport
   H+ [extracellular space] + Uracil [extracellular space] -> H+ [cytosol] + Uracil [cytosol]
   Genes: k141_5_180 or k141_5_320

128. L-valine transport via ABC system
   ATP [cytosol] + H2O [cytosol] + L-Valine [extracellular space] -> ADP [cytosol] + H+ [cytosol] + Phosphate [cytosol] + L-Valine [cytosol]
   Genes: k141_5_126 or k141_5_127 or k141_5_349 or k141_7_2 or k141_7_3 or (k141_24_18 and k141_24_19 and k141_24_20 and k141_24_21)

129. L valine reversible transport via proton symport
   H+ [extracellular space] + L-Valine [extracellular space] -> H+ [cytosol] + L-Valine [cytosol]
   Genes: k141_5_195 or k141_5_22 or (k141_5_195 and k141_5_196)

130. Xanthine transport in via proton symport
   H+ [extracellular space] + Xanthine [extracellular space] -> H+ [cytosol] + Xanthine [cytosol]
   Genes: k141_5_255

131. Xylotriose ABC transport
   ATP [cytosol] + H2O [cytosol] + Xylotriose [extracellular space] -> ADP [cytosol] + H+ [cytosol] + Phosphate [cytosol] + Xylotriose [cytosol]
   Genes: k141_16_288 and k141_16_289 and k141_16_291 and k141_16_292

132. Oligo-xylan ABC transport
   ATP [cytosol] + H2O [cytosol] + Xylan (4 backbone units, 1 glcur side chain) [extracellular space] -> ADP [cytosol] + H+ [cytosol] + Phosphate [cytosol] + Xylan (4 backbone units, 1 glcur side chain) [cytosol]
   Genes: (k141_16_288 and k141_16_289 and k141_16_291 and k141_16_292) or (k141_5_11 and k141_8_117 and k141_8_87 and k141_8_88)

133. Xylobiose ABC transport
   ATP [cytosol] + H2O [cytosol] + Xylobiose [extracellular space] -> ADP [cytosol] + H+ [cytosol] + Phosphate [cytosol] + Xylobiose [cytosol]
   Genes: k141_16_288 and k141_16_289 and k141_16_291 and k141_16_292

134. D-xylose transport via ABC system
   ATP [cytosol] + H2O [cytosol] + D-Xylose [extracellular space] -> ADP [cytosol] + H+ [cytosol] + Phosphate [cytosol] + D-Xylose [cytosol]
   Genes: k141_5_139 or (k141_16_288 and k141_16_289 and k141_16_291 and k141_16_292) or (k141_5_11 and k141_8_117 and k141_8_87 and k141_8_88)

135. D-xylose transport in via proton symport
   H+ [extracellular space] + D-Xylose [extracellular space] -> H+ [cytosol] + D-Xylose [cytosol]
   Genes: k141_7_8

136. Facilitated diffusion
   Folate [extracellular space] -> Folate [cytosol]
   Genes: k141_5_157 and k141_5_550

137. Acetoin transport via ABC system
   R Acetoin [extracellular space] + ATP [cytosol] + H2O [cytosol] -> R Acetoin [cytosol] + ADP [cytosol] + H+ [cytosol] + Phosphate [cytosol]
   Genes: k141_5_160 or (k141_5_46 and k141_5_48 and k141_5_496)

138. Acetoin efflux  via ABC system
   R Acetoin [cytosol] + ATP [cytosol] + H2O [cytosol] -> R Acetoin [extracellular space] + ADP [cytosol] + H+ [cytosol] + Phosphate [cytosol]
   Genes: k141_5_46 and k141_5_48 and k141_5_496

139. Cadminum transport out via antiport
   Cadmium [cytosol] + H+ [extracellular space] + Potassium [extracellular space] -> Cadmium [extracellular space] + H+ [cytosol] + Potassium [cytosol]
   Genes: k141_8_142

140. Potassium transport via uniport (facilitated diffusion)
   Potassium [extracellular space] <-> Potassium [cytosol]
   Genes: k141_5_502

141. Ammonium transport out via K+ antiport
   Potassium [cytosol] + Ammonium [extracellular space] -> Potassium [extracellular space] + Ammonium [cytosol]
   Genes: k141_16_86

142. Zinc transport out via antiport
   H+ [extracellular space] + Potassium [extracellular space] + Zinc [cytosol] -> H+ [cytosol] + Potassium [cytosol] + Zinc [extracellular space]
   Genes: k141_8_142

143. Zinc transport via ABC system, EC 3.6.3.5
   ATP [cytosol] + H2O [cytosol] + Zinc [extracellular space] -> ADP [cytosol] + H+ [cytosol] + Phosphate [cytosol] + Zinc [cytosol]
   Genes: k141_12_13 or k141_16_20 or k141_5_231 or k141_5_325 or (k141_5_230 and k141_5_231) or (k141_5_11 and k141_5_12 and k141_5_14)

144. Cobalt (Co+2) transport via diffusion (extracellular to cytoplasm)
   Co2+ [cytosol] <-> Co2+ [extracellular space]
   Genes: k141_5_368

145. Cobalt transport via ABC system
   ATP [cytosol] + Co2+ [extracellular space] + H2O [cytosol] -> ADP [cytosol] + Co2+ [cytosol] + H+ [cytosol] + Phosphate [cytosol]
   Genes: k141_5_157 or k141_5_550 or (k141_5_157 and k141_5_550) or (k141_5_11 and k141_5_12 and k141_5_14)

146. Copper transport via ABC system, EC 3.6.3.4
   ATP [cytosol] + Copper [extracellular space] + H2O [cytosol] -> ADP [cytosol] + Copper [cytosol] + H+ [cytosol] + Phosphate [cytosol]
   Genes: k141_18_22

147. Copper export via ATPase, EC 3.6.3.4
   ATP [cytosol] + Copper [cytosol] + H2O [cytosol] -> ADP [cytosol] + Copper [extracellular space] + H+ [cytosol] + Phosphate [cytosol]
   Genes: k141_18_22

148. Magnesium transport via ABC system, EC 3.6.3.2
   ATP [cytosol] + H2O [cytosol] + Magnesium [extracellular space] -> ADP [cytosol] + H+ [cytosol] + Magnesium [cytosol] + Phosphate [cytosol]
   Genes: k141_5_368 or k141_8_81

149. Magnesium transport in/out via permease (no H+)
   Magnesium [cytosol] <-> Magnesium [extracellular space]
   Genes: k141_5_368

150. Manganese transport via ABC system, EC 3.6.3.35
   ATP [cytosol] + H2O [cytosol] + Manganese [extracellular space] -> ADP [cytosol] + H+ [cytosol] + Manganese [cytosol] + Phosphate [cytosol]
   Genes: k141_12_13 or k141_5_230 or k141_5_402 or (k141_5_231 and k141_5_232)

151. T0034b, EC 3.6.3.35
   ATP [cytosol] + H2O [cytosol] + Manganese [cytosol] -> ADP [cytosol] + H+ [cytosol] + Manganese [extracellular space] + Phosphate [cytosol]
   Genes: k141_5_230

152. Manganese transport in via proton symport
   H+ [extracellular space] + Manganese [extracellular space] -> H+ [cytosol] + Manganese [cytosol]
   Genes: k141_17_46

153. Mn2t
   2 H+ [extracellular space] + Manganese [cytosol] -> 2 H+ [cytosol] + Manganese [extracellular space]
   Genes: k141_17_46

154. Molybdate transport via ABC system, EC 3.6.3.29
   ATP [cytosol] + H2O [cytosol] + Molybdate [extracellular space] -> ADP [cytosol] + H+ [cytosol] + Molybdate [cytosol] + Phosphate [cytosol]
   Genes: k141_4_22 or k141_7_8 or k141_9_3 or (k141_16_224 and k141_24_7)

155. T06232b, EC 3.6.3.29
   ATP [cytosol] + H2O [cytosol] + Molybdate [cytosol] -> ADP [cytosol] + H+ [cytosol] + Molybdate [extracellular space] + Phosphate [cytosol]
   Genes: k141_16_224 and k141_24_7

156. Nickel transport via ABC system, EC 3.6.3.24
   ATP [cytosol] + H2O [cytosol] + Nickel [extracellular space] -> ADP [cytosol] + H+ [cytosol] + Nickel [cytosol] + Phosphate [cytosol]
   Genes: k141_5_37 or k141_8_119 or (k141_5_11 and k141_5_12 and k141_5_14) or (k141_5_11 and k141_8_88 and k141_8_89)

157. Nickel transport in/out via permease(noH+)
   Nickel [cytosol] <-> Nickel [extracellular space]

158. D-ribose transport via ABC system, EC 3.6.3.17
   ATP [cytosol] + H2O [cytosol] + D-Ribose [extracellular space] -> ADP [cytosol] + H+ [cytosol] + Phosphate [cytosol] + D-Ribose [cytosol]
   Genes: (k141_4_21 and k141_7_7) or (k141_5_139 and k141_5_140) or (k141_5_139 and k141_5_141) or (k141_16_97 and k141_17_35 and k141_19_23) or (k141_5_138 and k141_5_139 and k141_5_140) or (k141_5_138 and k141_5_139 and k141_5_141) or (k141_19_23 and k141_5_4 and k141_7_7 and k141_9_20)

159. D ribose transport out via ABC system
   ATP [cytosol] + H2O [cytosol] + D-Ribose [cytosol] -> ADP [cytosol] + H+ [cytosol] + Phosphate [cytosol] + D-Ribose [extracellular space]
   Genes: k141_5_138 and k141_5_139 and k141_5_141

Genes: k141_16_154, k141_16_357, k141_5_160, k141_5_46, k141_5_48, k141_5_496, k141_16_49, k141_5_126, k141_5_127, k141_5_349, k141_7_2, k141_7_3, k141_24_18, k141_24_19, k141_24_20, k141_24_21, k141_14_72, k141_4_21, k141_7_7, k141_15_16, k141_7_8, k141_16_150, k141_19_15, k141_5_128, k141_14_58, k141_5_157, k141_5_550, k141_23_2, k141_16_20, k141_18_22, k141_8_142, k141_16_289, k141_16_290, k141_16_288, k141_16_292, k141_5_394, k141_8_74, k141_5_368, k141_5_11, k141_5_12, k141_5_14, k141_16_57, k141_8_117, k141_8_91, k141_5_170, k141_5_231, k141_12_13, k141_16_177, k141_16_202, k141_5_325, k141_16_67, k141_16_148, k141_5_138, k141_22_27, k141_22_28, k141_9_35, k141_16_186, k141_16_97, k141_17_35, k141_19_23, k141_5_4, k141_9_20, k141_5_129, k141_24_43, k141_5_32, k141_7_5, k141_5_31, k141_5_34, k141_5_260, k141_5_544, k141_8_24, k141_8_23, k141_16_95, k141_16_98, k141_22_35, k141_24_6, k141_24_42, k141_8_89, k141_8_88, k141_5_131, k141_5_537, k141_5_538, k141_5_195, k141_5_196, k141_9_19, k141_8_98, k141_5_502, k141_4_22, k141_16_412, k141_5_22, k141_18_51, k141_11_7, k141_16_40, k141_5_36, k141_5_37, k141_5_38, k141_8_22, k141_8_81, k141_5_230, k141_5_402, k141_5_232, k141_17_46, k141_9_3, k141_16_224, k141_24_7, k141_16_51, k141_5_173, k141_16_86, k141_8_119, k141_16_284, k141_16_266, k141_16_267, k141_16_268, k141_16_265, k141_5_15, k141_8_87, k141_8_189, k141_24_36, k141_19_8, k141_5_139, k141_5_140, k141_5_141, k141_8_209, k141_16_42, k141_15_46, k141_5_255, k141_5_320, k141_5_180, k141_16_291

Subsystem: Transport